One subsystem of AGORA 1.03 Butyrivibrio crossotus DSM 2876, a genome-scale metabolic model of Butyrivibrio crossotus DSM 2876: 10 reactions and 11 genes.

1. Phosphopentomutase, EC 5.4.2, 5.4.2.2, 5.4.2.7
   alpha-D-Ribose 1-phosphate ⇌ alpha-D-Ribose 5-phosphate  (cytosol)
   Genes: 511680.4.peg.89

2. Phosphoribosylpyrophosphate Synthetase, EC 2.7.6.1
   ATP + alpha-D-Ribose 5-phosphate ⇌ AMP + H+ + 5-Phospho-alpha-D-ribose 1-diphosphate  (cytosol)
   Genes: 511680.4.peg.1563 or 511680.4.peg.518

3. Ribose-5-Phosphate Isomerase, EC 5.3.1.6
   alpha-D-Ribose 5-phosphate ⇌ D-ribulose 5-phosphate(2-)  (cytosol)
   Genes: 511680.4.peg.532

4. Ribulose 5-Phosphate 3-Epimerase, EC 5.1.3.1
   D-ribulose 5-phosphate(2-) ⇌ D-xylulose 5-phosphate(2-)  (cytosol)
   Genes: 511680.4.peg.317

5. Transketolase, EC 2.2.1.1
   alpha-D-Ribose 5-phosphate + D-xylulose 5-phosphate(2-) ⇌ Glyceraldehyde 3-phosphate + Sedoheptulose 7-phosphate  (cytosol)
   Genes: 511680.4.peg.816

6. 2-Deoxy-D-ribose-5-phosphate acetaldehyde-lyase
   2-deoxy-D-ribose 5-phosphate(2-) ⇌ acetaldehyde + Glyceraldehyde 3-phosphate  (cytosol)
   Genes: 511680.4.peg.837

7. Transketolase, EC 2.2.1.1
   D-Erythrose 4-phosphate + D-xylulose 5-phosphate(2-) ⇌ D-Fructose 6-phosphate + Glyceraldehyde 3-phosphate  (cytosol)
   Genes: 511680.4.peg.816

8. ATPSedoheptulose 7-phosphate 1-phosphotransferase, EC 2.7.1, 2.7.1.11
   ATP + Sedoheptulose 7-phosphate → ADP + H+ + Sedoheptulose 1,7-bisphosphate  (cytosol)
   Genes: 511680.4.peg.1325 or 511680.4.peg.2168 or 511680.4.peg.248

9. Sedoheptulose 1,7-bisphosphate D-glyceraldehyde-3-phosphate-lyase, EC 4.1.2, 4.1.2.13
   Sedoheptulose 1,7-bisphosphate ⇌ Dihydroxyacetone phosphate + D-Erythrose 4-phosphate  (cytosol)
   Genes: 511680.4.peg.1451

10. 2-Deoxy-D-Ribose 1-Phosphate 1, 5-Phosphomutase Ec:5.4.2.7
   2-Deoxy-D-ribose 1-phosphate ⇌ 2-deoxy-D-ribose 5-phosphate(2-)  (cytosol)
   Genes: 511680.4.peg.89

Genes: 511680.4.peg.837, 511680.4.peg.1451, 511680.4.peg.1325, 511680.4.peg.2168, 511680.4.peg.248, 511680.4.peg.89, 511680.4.peg.1563, 511680.4.peg.518, 511680.4.peg.317, 511680.4.peg.532, 511680.4.peg.816

Subsystem: Pentose phosphate pathway